A KEGG organism pathway
Organism: Zalophus californianus (California sea lion) (Eukaryotes > Animals > Mammals > Carnivora) (part 5 of 15)
Derived from the reference map by orthology, which does not show that the pathway is active here.

Reaction sequence 48
3. Precursor Z <=> Molybdopterin. Precursor Z + 2 Thiocarboxy-[sulfur-carrier protein] <=> Molybdopterin + 2 Sulfur-carrier protein (R09395, EC 2.8.1.12). Catalysed by molybdopterin synthase catalytic subunit: MOCS2 (113928432).
4. Molybdopterin <=> Adenylated molybdopterin. ATP + Molybdopterin <=> Diphosphate + Adenylated molybdopterin (R09726, EC 2.7.7.75). Catalysed by gephyrin: GPHN (113909750).
5. Adenylated molybdopterin <=> Molybdoenzyme molybdenum cofactor. Adenylated molybdopterin + Molybdate <=> Molybdoenzyme molybdenum cofactor + AMP + H2O (R09735, EC 2.10.1.1). Catalysed by gephyrin: GPHN.

Reaction sequence 49
1. GMP <=> Guanosine. GMP + H2O <=> Guanosine + Orthophosphate (R01227, EC 3.1.3.5). Catalysed by 5'-nucleotidase: NT5C1A, 113920054, NT5C2, NT5C1B, NT5DC4, NT5C, NT5M; 5'-nucleotidase: NT5E.
2. Guanosine <=> Guanine. Guanosine + Orthophosphate <=> Guanine + alpha-D-Ribose 1-phosphate (R02147, EC 2.4.2.1). Catalysed by purine-nucleoside phosphorylase: PNP, 113913740, 113934559; purine-nucleoside/S-methyl-5'-thioadenosine phosphorylase / adenosine deaminase: LACC1.
3. Guanine <=> Xanthine. Guanine + H2O <=> Xanthine + Ammonia (R01676, EC 3.5.4.3). Catalysed by guanine deaminase: GDA (113934287).
4. Xanthine <=> Urate. Reaction R02103 (XDH), as in step 7 of reaction sequence 17. Alternatively: Reaction R02107 (XDH), as in step 7 of reaction sequence 17.

Reaction sequence 50 (genes listed for only part of it)
1. UDP-N-acetyl-alpha-D-glucosamine <=> N-Acetyl-D-mannosamine. UDP-N-acetyl-alpha-D-glucosamine + H2O <=> N-Acetyl-D-mannosamine + UDP (R00414, EC 3.2.1.183). Catalysed by bifunctional UDP-N-acetylglucosamine 2-epimerase / N-acetylmannosamine kinase: GNE (113934382).
2. N-Acetyl-D-mannosamine <=> N-Acetyl-D-mannosamine 6-phosphate. ATP + N-Acetyl-D-mannosamine <=> ADP + N-Acetyl-D-mannosamine 6-phosphate (R02705, EC 2.7.1.60). Catalysed by bifunctional UDP-N-acetylglucosamine 2-epimerase / N-acetylmannosamine kinase: GNE.
3. N-Acetyl-D-mannosamine 6-phosphate <=> N-Acetylneuraminate 9-phosphate. N-Acetylneuraminate 9-phosphate + Orthophosphate <=> N-Acetyl-D-mannosamine 6-phosphate + Phosphoenolpyruvate + H2O (R04435, EC 2.5.1.56, 2.5.1.57). Catalysed by sialic acid synthase: NANS (113934273).
4. N-Acetylneuraminate 9-phosphate <=> N-Acetylneuraminate. N-Acetylneuraminate 9-phosphate + H2O <=> N-Acetylneuraminate + Orthophosphate (R01805, EC 3.1.3.29). Catalysed by N-acylneuraminate-9-phosphatase: NANP (113937546).
5. N-Acetylneuraminate <=> CMP-N-acetylneuraminate. CTP + N-Acetylneuraminate <=> Diphosphate + CMP-N-acetylneuraminate (R01117, EC 2.7.7.43). Catalysed by N-acylneuraminate/3-deoxy-D-glycero-D-galacto-nononate cytidylyltransferase: CMAS (113922763).
6. CMP-N-acetylneuraminate <=> CMP-N-glycoloylneuraminate. Reaction R01115. No gene is listed for this step.

Reaction sequence 51
1. L-Tyrosine <=> 3-Iodo-L-tyrosine. Hydroiodic acid + 3-Iodo-L-tyrosine <=> Iodine + L-Tyrosine (R03539, EC 1.11.1.8). Catalysed by thyroid peroxidase: TPO (113937469).
2. 3-Iodo-L-tyrosine <=> 3,5-Diiodo-L-tyrosine. Hydroiodic acid + 3,5-Diiodo-L-tyrosine <=> 3-Iodo-L-tyrosine + Iodine (R03973, EC 1.11.1.8). Catalysed by thyroid peroxidase: TPO.
3. 3,5-Diiodo-L-tyrosine <=> Triiodothyronine. 3-Iodo-L-tyrosine + 3,5-Diiodo-L-tyrosine + Hydrogen peroxide <=> Triiodothyronine + Dehydroalanine + 2 H2O (R03953, EC 1.11.1.8). Catalysed by thyroid peroxidase: TPO.
4. From the product of step 2: 3,5-Diiodo-L-tyrosine <=> Thyroxine. 2 3,5-Diiodo-L-tyrosine + Hydrogen peroxide <=> Thyroxine + Dehydroalanine + 2 H2O (R03208, EC 1.11.1.8). Catalysed by thyroid peroxidase: TPO.

Reaction sequence 52
1. L-Methionine <=> S-Adenosyl-L-methionine. Reaction R00177 (MAT1A, MAT2B, MAT2A), as in step 1 of reaction sequence 12.
2. S-Adenosyl-L-methionine <=> S-Adenosyl-L-homocysteine. S-Adenosyl-L-methionine + DNA cytosine <=> S-Adenosyl-L-homocysteine + 5-Methylcytosine in DNA (R04858, EC 2.1.1.37). Catalysed by DNA (cytosine-5)-methyltransferase 1: DNMT1 (113917750); DNA (cytosine-5)-methyltransferase 3: DNMT3A (113937237).
3. S-Adenosyl-L-homocysteine <=> L-Homocysteine. S-Adenosyl-L-homocysteine + H2O <=> Adenosine + L-Homocysteine (R00192, EC 3.13.2.1). Catalysed by adenosylhomocysteinase: AHCYL2 (113911042), AHCYL1 (113930904), AHCY (113937038).
4. L-Serine + L-Homocysteine <=> L-Cystathionine. L-Serine + L-Homocysteine <=> L-Cystathionine + H2O (R01290, EC 4.2.1.22). Catalysed by cystathionine beta-synthase: CBS (113918546).

Reaction sequence 53
1. IMP <=> N6-(1,2-Dicarboxyethyl)-AMP. GTP + IMP + L-Aspartate <=> GDP + Orthophosphate + N6-(1,2-Dicarboxyethyl)-AMP (R01135, EC 6.3.4.4). Catalysed by adenylosuccinate synthase: ADSS1 (113910462), ADSS2 (113933087).
2. N6-(1,2-Dicarboxyethyl)-AMP <=> AMP. N6-(1,2-Dicarboxyethyl)-AMP <=> Fumarate + AMP (R01083, EC 4.3.2.2). Catalysed by adenylosuccinate lyase: ADSL.
3. AMP => ADP. ATP + AMP <=> 2 ADP (R00127, EC 2.7.4.3). Catalysed by adenylate kinase: AK7 (113909133), AK5 (113916928), 113917471, AK2 (113930917), AK4 (113932232), AK8 (113934214), AK1 (113935081); adenylate kinase: 113912829, AK6 (113929074), 118356527, 118357212; adenylate/nucleoside-diphosphate kinase: AK9. Alternatively: Nucleoside triphosphate + AMP <=> NDP + ADP (R00333, EC 2.7.4.10). Catalysed by nucleoside-triphosphate--adenylate kinase: 113924861, 113928440, AK3 (113934246).
4. ADP <=> ATP. ATP + NDP <=> ADP + Nucleoside triphosphate (R00331, EC 2.7.4.6). Catalysed by nucleoside-diphosphate kinase: NME6, NME7, NME4, NME3, 113937418, 113939761, NME1; adenylate/nucleoside-diphosphate kinase: AK9.

Reaction sequence 54
1. 1-Phosphatidyl-D-myo-inositol <=> 1-Phosphatidyl-1D-myo-inositol 4-phosphate. ATP + 1-Phosphatidyl-D-myo-inositol <=> ADP + 1-Phosphatidyl-1D-myo-inositol 4-phosphate (R03361, EC 2.7.1.67). Catalysed by phosphatidylinositol 4-kinase A: PI4KA (113912420); phosphatidylinositol 4-kinase type 2: PI4K2A (113919090), PI4K2B (113924675); phosphatidylinositol 4-kinase B: PI4KB (113927449).
2. 1-Phosphatidyl-1D-myo-inositol 4-phosphate <=> 1-Phosphatidyl-D-myo-inositol 4,5-bisphosphate. ATP + 1-Phosphatidyl-1D-myo-inositol 4-phosphate <=> ADP + 1-Phosphatidyl-D-myo-inositol 4,5-bisphosphate (R03469, EC 2.7.1.68). Catalysed by 1-phosphatidylinositol-4-phosphate 5-kinase: PIP5K1A (113915808), PIP5K1C (113917055), PIP5K1B (113934319); phosphatidylinositol-4-phosphate 5-kinase-like protein 1: PIP5KL1 (113934812).
3. 1-Phosphatidyl-D-myo-inositol 4,5-bisphosphate <=> D-myo-Inositol 1,4,5-trisphosphate. 1-Phosphatidyl-D-myo-inositol 4,5-bisphosphate + H2O <=> D-myo-Inositol 1,4,5-trisphosphate + 1,2-Diacyl-sn-glycerol (R03435, EC 3.1.4.11). Catalysed by phosphatidylinositol phospholipase C, gamma-1: PLCG1 (113938304); phosphatidylinositol phospholipase C, delta: PLCD3 (113908077), PLCD1 (113918521), PLCD4 (113919559); phosphatidylinositol phospholipase C, beta: PLCB2 (113909205), PLCB3 (113915286), PLCB1 (113937245), PLCB4 (113937989); phosphatidylinositol phospholipase C, gamma-2: PLCG2 (113936075); phosphatidylinositol phospholipase C, epsilon: PLCE1 (113922859); phosphatidylinositol phospholipase C, zeta: PLCZ1 (113922509); phosphatidylinositol phospholipase C, eta: PLCH2 (113909077), PLCH1 (113918492).
4. D-myo-Inositol 1,4,5-trisphosphate <=> 1D-myo-Inositol 1,3,4,5-tetrakisphosphate. ATP + D-myo-Inositol 1,4,5-trisphosphate <=> ADP + 1D-myo-Inositol 1,3,4,5-tetrakisphosphate (R03433, EC 2.7.1.127). Catalysed by 1D-myo-inositol-triphosphate 3-kinase: ITPKA (113909649), ITPKB (113932506), ITPKC (113936561).

Reaction sequence 55
1. 1D-myo-Inositol 1,3,4,5-tetrakisphosphate <=> 1D-myo-Inositol 1,3,4-trisphosphate. 1D-myo-Inositol 1,3,4,5-tetrakisphosphate + H2O <=> 1D-myo-Inositol 1,3,4-trisphosphate + Orthophosphate (R03430, EC 3.1.3.56). Catalysed by inositol polyphosphate 5-phosphatase INPP5A: INPP5A (113920906); inositol polyphosphate 5-phosphatase INPP5J/K: INPP5K (113908006), INPP5J (113913282).
2. 1D-myo-Inositol 1,3,4-trisphosphate <=> D-myo-Inositol 3,4-bisphosphate. 1D-myo-Inositol 1,3,4-trisphosphate + H2O <=> D-myo-Inositol 3,4-bisphosphate + Orthophosphate (R03427, EC 3.1.3.57). Catalysed by inositol polyphosphate 1-phosphatase: INPP1 (113919578).
3. D-myo-Inositol 3,4-bisphosphate <=> 1D-myo-Inositol 3-phosphate. D-myo-Inositol 3,4-bisphosphate + H2O <=> 1D-myo-Inositol 3-phosphate + Orthophosphate (R04372, EC 3.1.3.66). Catalysed by inositol polyphosphate-4-phosphatase: INPP4B (113924814), INPP4A (113937212).
4. 1D-myo-Inositol 3-phosphate <=> myo-Inositol. 1D-myo-Inositol 3-phosphate + H2O <=> myo-Inositol + Orthophosphate (R01187, EC 3.1.3.25). Catalysed by myo-inositol-1(or 4)-monophosphatase: IMPA1 (113912919), IMPA2 (113913204).

Reaction sequence 56
1. [Protein]-L-serine <=> (Xyl)1 (Ser)1. UDP-D-xylose + [Protein]-L-serine <=> UDP + G00154 (R05925, EC 2.4.2.26). Catalysed by protein xylosyltransferase: XYLT2 (113908265), XYLT1 (113932290).
2. (Xyl)1 (Ser)1 <=> (Gal)1 (Xyl)1 (Ser)1. UDP-D-galactose + G00154 <=> UDP + G00155 (R05926, EC 2.4.1.133). Catalysed by xylosylprotein 4-beta-galactosyltransferase: B4GALT7 (113929186), 118356697.
3. (Gal)1 (Xyl)1 (Ser)1 <=> (Gal)2 (Xyl)1 (Ser)1. UDP-D-galactose + G00155 <=> UDP + G00156 (R05927, EC 2.4.1.134). Catalysed by galactosylxylosylprotein 3-beta-galactosyltransferase: B3GALT6 (113928681).
4. (Gal)2 (Xyl)1 (Ser)1 <=> (Gal)2 (GlcA)1 (Xyl)1 (Ser)1. UDP-D-glucuronate + G00156 <=> UDP + G00157 (R05928, EC 2.4.1.135). Catalysed by galactosylgalactosylxylosylprotein 3-beta-glucuronosyltransferase 3: B3GAT3 (113914299).

Reaction sequence 57
1. L-Tryptophan <=> 5-Hydroxy-L-tryptophan. Tetrahydrobiopterin + L-Tryptophan + Oxygen <=> 5-Hydroxy-L-tryptophan + Dihydrobiopterin + H2O (R01814, EC 1.14.16.4). Catalysed by tryptophan 5-monooxygenase: TPH1 (113914718), TPH2 (113922464), 113933908.
2. 5-Hydroxy-L-tryptophan <=> Serotonin. 5-Hydroxy-L-tryptophan <=> Serotonin + CO2 (R02701, EC 4.1.1.28). Catalysed by aromatic-L-amino-acid/L-tryptophan decarboxylase: DDC.
3. Serotonin <=> N-Acetylserotonin. Acetyl-CoA + Serotonin <=> CoA + N-Acetylserotonin (R02911, EC 2.3.1.87). Catalysed by arylalkylamine N-acetyltransferase: AANAT (113939291).
4. N-Acetylserotonin <=> Melatonin. S-Adenosyl-L-methionine + N-Acetylserotonin <=> S-Adenosyl-L-homocysteine + Melatonin (R03130, EC 2.1.1.4). Catalysed by acetylserotonin O-methyltransferase: ASMT (113931316).

Reaction sequence 58 (genes listed for only part of it)
1. L-Histidine <=> Urocanate. L-Histidine <=> Urocanate + Ammonia (R01168, EC 4.3.1.3). Catalysed by histidine ammonia-lyase: HAL (113921604).
2. Urocanate <=> 4-Imidazolone-5-propanoate. 4-Imidazolone-5-propanoate <=> Urocanate + H2O (R02914, EC 4.2.1.49). Catalysed by urocanate hydratase: UROC1 (113916617).
3. 4-Imidazolone-5-propanoate <=> N-Formimino-L-glutamate. 4-Imidazolone-5-propanoate + H2O <=> N-Formimino-L-glutamate (R02288, EC 3.5.2.7). Catalysed by imidazolonepropionase: AMDHD1 (113921865).
4. N-Formimino-L-glutamate <=> N-Formyl-L-glutamate. Reaction R02286. No gene is listed for this step.
5. N-Formyl-L-glutamate <=> L-Glutamate. Reaction R00525. No gene is listed for this step.
- Alternative to steps 4-5: N-Formimino-L-glutamate <=> L-Glutamate. 5-Formiminotetrahydrofolate + L-Glutamate <=> Tetrahydrofolate + N-Formimino-L-glutamate (R02287, EC 2.1.2.5). Catalysed by glutamate formiminotransferase / formiminotetrahydrofolate cyclodeaminase: FTCD (113917692).

Reaction sequence 59
1. Glycine + Lipoylprotein <=> [Protein]-S8-aminomethyldihydrolipoyllysine + CO2 (R03425, EC 1.4.4.2). Catalysed by glycine cleavage system P protein (glycine dehydrogenase): GLDC (113934774).
2. [Protein]-S8-aminomethyldihydrolipoyllysine + Tetrahydrofolate <=> Dihydrolipoylprotein + 5,10-Methylenetetrahydrofolate + Ammonia (R04125, EC 2.1.2.10). Catalysed by glycine cleavage system T protein (aminomethyltransferase): AMT (113916292).
3. Dihydrolipoylprotein <=> Lipoylprotein. Dihydrolipoylprotein + NAD+ <=> Lipoylprotein + NADH + H+ (R03815, EC 1.8.1.4). Catalysed by dihydrolipoyl dehydrogenase: DLD, 113929215.
4. From the substrate of step 2: Glycine + Tetrahydrofolate <=> Ammonia + 5,10-Methylenetetrahydrofolate. Glycine + Tetrahydrofolate + NAD+ <=> 5,10-Methylenetetrahydrofolate + Ammonia + CO2 + NADH + H+ (R01221, EC 1.4.1.27). Catalysed by glycine cleavage system P protein (glycine dehydrogenase): GLDC; dihydrolipoyl dehydrogenase: DLD, 113929215; glycine cleavage system T protein (aminomethyltransferase): AMT; glycine cleavage system H protein: 113913766, 113925247, 113930864, GCSH (113936036), 113938199.

Reaction sequence 60
1. D-Galactose <=> alpha-D-Galactose (R10619, EC 5.1.3.3). Catalysed by aldose 1-epimerase: GALM (113937283).
2. alpha-D-Galactose <=> alpha-D-Galactose 1-phosphate. ATP + alpha-D-Galactose <=> ADP + alpha-D-Galactose 1-phosphate (R01092, EC 2.7.1.6). Catalysed by galactokinase: GALK1 (113907935).
3. alpha-D-Galactose 1-phosphate + UDP-glucose <=> UDP-alpha-D-galactose + D-Glucose 1-phosphate. UDP-glucose + alpha-D-Galactose 1-phosphate <=> D-Glucose 1-phosphate + UDP-alpha-D-galactose (R00955, EC 2.7.7.12). Catalysed by UDPglucose--hexose-1-phosphate uridylyltransferase: 113911319, GALT (113934529).
4. UDP-alpha-D-galactose <=> UDP-glucose. UDP-glucose <=> UDP-alpha-D-galactose (R00291, EC 5.1.3.2). Catalysed by UDP-glucose 4-epimerase: GALE (113912689).

Reaction sequence 61
1. N-Acylsphingosine <=> Galactosylceramide. UDP-alpha-D-galactose + N-Acylsphingosine <=> UDP + Galactosylceramide (R01500, EC 2.4.1.47). Catalysed by ceramide galactosyltransferase: UGT8 (113924512).
2. Galactosylceramide <=> Sulfatide. 3'-Phosphoadenylyl sulfate + Galactosylceramide <=> Adenosine 3',5'-bisphosphate + Sulfatide (R04017, EC 2.8.2.11). Catalysed by galactosylceramide sulfotransferase: GAL3ST1 (113913356).
3. New starting compound: 1-Alkyl-2-acylglycerol <=> Galactosyl-1-alkyl-2-acylglycerol. 1-Alkyl-2-acylglycerol + UDP-alpha-D-galactose <=> Galactosyl-1-alkyl-2-acylglycerol + UDP (R10804, EC 2.4.1.47). Catalysed by ceramide galactosyltransferase: UGT8.
4. Galactosyl-1-alkyl-2-acylglycerol <=> Seminolipid. 3'-Phosphoadenylyl sulfate + Galactosyl-1-alkyl-2-acylglycerol <=> Adenosine 3',5'-bisphosphate + Seminolipid (R10805, EC 2.8.2.11). Catalysed by galactosylceramide sulfotransferase: GAL3ST1.

Reaction sequence 62 (genes listed for only part of it)
1. Dermatan sulfate <=> (GalNAc)2 (GlcA)1 (LIdoA)1 (S)3. Reaction R07820. No gene is listed for this step.
2. (GalNAc)2 (GlcA)1 (LIdoA)1 (S)3 <=> (GalNAc)2 (GlcA)1 (LIdoA)1 (S)2. G13041 + H2O <=> G13042 + Sulfate (R07821, EC 3.1.6.13). Catalysed by iduronate 2-sulfatase: IDS.
3. (GalNAc)2 (GlcA)1 (LIdoA)1 (S)2 <=> (GalNAc)2 (GlcA)1 (S)2. G13042 + H2O <=> G12336 + L-Iduronic acid (R07822, EC 3.2.1.76). Catalysed by L-iduronidase: IDUA.
4. (GalNAc)2 (GlcA)1 (S)2 <=> (GalNAc)2 (GlcA)1 (S)1. G12336 + H2O <=> G13043 + Sulfate (R07823, EC 3.1.6.12). Catalysed by arylsulfatase B: ARSB (113929257).
5. (GalNAc)2 (GlcA)1 (S)1 <=> DWA-2. G13043 + H2O <=> DWA-2 + N-Acetylgalactosamine (R07824, EC 3.2.1.35). Catalysed by hyaluronoglucosaminidase: SPAM1 (113911486), 113911590, 113912009, HYAL3 (113916400), 113918067.

Reaction sequence 63
1. Acetyl-CoA <=> Malonyl-CoA. ATP + Acetyl-CoA + HCO3- <=> ADP + Orthophosphate + Malonyl-CoA (R00742, EC 6.4.1.2). Catalysed by acetyl-CoA carboxylase / biotin carboxylase 2: ACACB (113912480); acetyl-CoA carboxylase / biotin carboxylase 1: ACACA (113939776).
2. Malonyl-CoA <=> Malonyl-[acyl-carrier protein]. Malonyl-CoA + Acyl-carrier protein <=> CoA + Malonyl-[acyl-carrier protein] (R01626, EC 2.3.1.39, 2.3.1.85). Catalysed by [acyl-carrier-protein] S-malonyltransferase: MCAT (113923039); fatty acid synthase, animal type: FASN.
3. From the substrate of step 1: Acetyl-CoA <=> Acetyl-[acyl-carrier protein]. Acetyl-CoA + Acyl-carrier protein <=> CoA + Acetyl-[acyl-carrier protein] (R01624, EC 2.3.1.85). Catalysed by fatty acid synthase, animal type: FASN.
4. Acetyl-[acyl-carrier protein] + Malonyl-[acyl-carrier protein] <=> Acetoacetyl-[acp]. Reaction R04355 (FASN, OXSM), as in step 1 of reaction sequence 1.

Reaction sequence 64
1. sn-Glycerol 3-phosphate <=> 1-Acyl-sn-glycerol 3-phosphate. sn-Glycerol 3-phosphate + Acyl-CoA <=> 1-Acyl-sn-glycerol 3-phosphate + CoA (R00851, EC 2.3.1.15). Catalysed by glycerol-3-phosphate O-acyltransferase 1/2: GPAM (113922374), GPAT2 (113938255); glycerol-3-phosphate O-acyltransferase 3/4: GPAT4 (113924451), GPAT3 (113925908).
2. 1-Acyl-sn-glycerol 3-phosphate <=> Phosphatidate. Phosphatidate + CoA <=> 1-Acyl-sn-glycerol 3-phosphate + Acyl-CoA (R02241, EC 2.3.1.51). Catalysed by lysophosphatidate acyltransferase: AGPAT1 (113926532), AGPAT2 (113934614); lysocardiolipin and lysophospholipid acyltransferase: LCLAT1 (113937382); lysophospholipid acyltransferase 1/2: MBOAT1 (113927165), MBOAT2 (113937246); lysophosphatidic acid acyltransferase / lysophosphatidylinositol acyltransferase: AGPAT3 (113916724), AGPAT4 (113926386); lysophosphatidiate acyltransferase: AGPAT5 (113925024).
3. Phosphatidate <=> 1,2-Diacyl-sn-glycerol. Phosphatidate + H2O <=> 1,2-Diacyl-sn-glycerol + Orthophosphate (R02239, EC 3.1.3.4). Catalysed by phospholipid phosphatase: PLPP2 (113918263), PLPP1 (113928744), PLPP3 (113929726); phosphatidate phosphatase LPIN: LPIN2 (113912325), LPIN1 (113937227), LPIN3 (113938535).
4. 1,2-Diacyl-sn-glycerol <=> Triacylglycerol. Triacylglycerol + CoA <=> 1,2-Diacyl-sn-glycerol + Acyl-CoA (R02251, EC 2.3.1.20). Catalysed by diacylglycerol O-acyltransferase 1: DGAT1 (113926178); diacylglycerol O-acyltransferase 2: DGAT2 (113914191); 2-acylglycerol O-acyltransferase 3: MOGAT3 (113933657).

Reaction sequence 65
1. D-Fructose 6-phosphate <=> D-Glucosamine 6-phosphate. L-Glutamine + D-Fructose 6-phosphate <=> L-Glutamate + D-Glucosamine 6-phosphate (R00768, EC 2.6.1.16). Catalysed by glutamine---fructose-6-phosphate transaminase (isomerizing): GFPT2 (113928841), GFPT1 (113937312).
2. D-Glucosamine 6-phosphate <=> N-Acetyl-D-glucosamine 6-phosphate. Acetyl-CoA + D-Glucosamine 6-phosphate <=> CoA + N-Acetyl-D-glucosamine 6-phosphate (R02058, EC 2.3.1.4). Catalysed by glucosamine-phosphate N-acetyltransferase: GNPNAT1 (113909075).
3. N-Acetyl-D-glucosamine 6-phosphate <=> N-Acetyl-alpha-D-glucosamine 1-phosphate (R08193, EC 5.4.2.3). Catalysed by phosphoacetylglucosamine mutase: PGM3 (113926239).
4. N-Acetyl-alpha-D-glucosamine 1-phosphate <=> UDP-N-acetyl-alpha-D-glucosamine. UTP + N-Acetyl-alpha-D-glucosamine 1-phosphate <=> Diphosphate + UDP-N-acetyl-alpha-D-glucosamine (R00416, EC 2.7.7.23). Catalysed by UDP-N-acetylglucosamine/UDP-N-acetylgalactosamine diphosphorylase: UAP1 (113932522), UAP1L1 (113934595).

Reaction sequence 66
1. L-Ornithine <=> L-Glutamate 5-semialdehyde. L-Ornithine + 2-Oxoglutarate <=> L-Glutamate 5-semialdehyde + L-Glutamate (R00667, EC 2.6.1.13). Catalysed by ornithine--oxo-acid transaminase: OAT (113923704).
2. L-Glutamate 5-semialdehyde <=> (S)-1-Pyrroline-5-carboxylate. L-Glutamate 5-semialdehyde <=> (S)-1-Pyrroline-5-carboxylate + H2O (R03314). Non-enzymatic.
3. (S)-1-Pyrroline-5-carboxylate <=> L-Proline. L-Proline + NAD+ <=> (S)-1-Pyrroline-5-carboxylate + NADH + H+ (R01248, EC 1.5.1.2). Catalysed by pyrroline-5-carboxylate reductase: PYCR3 (113929344), PYCR2 (113932525), PYCR1 (113939691). Alternatively: L-Proline + NADP+ <=> (S)-1-Pyrroline-5-carboxylate + NADPH + H+ (R01251, EC 1.5.1.2). Catalysed by pyrroline-5-carboxylate reductase: PYCR3, PYCR2, PYCR1.
4. L-Proline <=> (S)-1-Pyrroline-5-carboxylate. L-Proline + Quinone <=> (S)-1-Pyrroline-5-carboxylate + Hydroquinone (R01253, EC 1.5.5.2). Catalysed by proline dehydrogenase: 113912451.

Reaction sequence 67
1. C22970 <=> C22971. C22970 + H2O <=> C22971 + Hexadecanoic acid (R13398, EC 3.-.-.-). Catalysed by GPI inositol-deacylase: PGAP1 (113920528).
2. C22971 <=> C22963. C22971 + H2O <=> C22963 + Ethanolamine phosphate (R13399, EC 3.1.-.-). Catalysed by ethanolamine phosphate phosphodiesterase: MPPE1 (113912329).
3. C22963 <=> C22964. C22963 + H2O <=> C22964 + Unsaturated fatty acid (R13394, EC 3.1.1.-). Catalysed by post-GPI attachment to proteins factor 3: PGAP3 (113908069).
4. C22964 <=> C22965. C22964 + Stearoyl-CoA <=> C22965 + CoA (R13396, EC 2.3.1.-). Catalysed by post-GPI attachment to proteins factor 2: PGAP2 (113915491).

Reaction sequence 68
1. 3-Phospho-D-glycerate <=> 3-Phosphonooxypyruvate. 3-Phospho-D-glycerate + NAD+ <=> 3-Phosphonooxypyruvate + NADH + H+ (R01513, EC 1.1.1.95). Catalysed by D-3-phosphoglycerate dehydrogenase / 2-oxoglutarate reductase: PHGDH (113931900).
2. 3-Phosphonooxypyruvate <=> O-Phospho-L-serine. O-Phospho-L-serine + 2-Oxoglutarate <=> 3-Phosphonooxypyruvate + L-Glutamate (R04173, EC 2.6.1.52). Catalysed by phosphoserine aminotransferase: 113911113, 113934656.
3. O-Phospho-L-serine <=> L-Serine. O-Phospho-L-serine + H2O <=> L-Serine + Orthophosphate (R00582, EC 3.1.3.3). Catalysed by phosphoserine phosphatase: PSPH (113933684).

Reaction sequence 69
1. L-Glutamate <=> 4-Aminobutanoate. L-Glutamate <=> 4-Aminobutanoate + CO2 (R00261, EC 4.1.1.15). Catalysed by glutamate decarboxylase: GAD1 (113919900), GAD2 (113923008).
2. 4-Aminobutanoate <=> Succinate semialdehyde. 4-Aminobutanoate + 2-Oxoglutarate <=> Succinate semialdehyde + L-Glutamate (R01648, EC 2.6.1.19). Catalysed by 4-aminobutyrate aminotransferase / (S)-3-amino-2-methylpropionate transaminase: ABAT (113932698).
3. Succinate semialdehyde <=> Succinate. Succinate semialdehyde + NAD+ + H2O <=> Succinate + NADH + H+ (R00713, EC 1.2.1.24). Catalysed by succinate-semialdehyde dehydrogenase: ALDH5A1 (113927253).

Reaction sequence 70
1. Dimethylallyl diphosphate + Isopentenyl diphosphate <=> Geranyl diphosphate. Dimethylallyl diphosphate + Isopentenyl diphosphate <=> Diphosphate + Geranyl diphosphate (R01658, EC 2.5.1.1). Catalysed by farnesyl diphosphate synthase: 113924270, FDPS (113932066); geranylgeranyl diphosphate synthase, type III: GGPS1 (113920002).
2. Geranyl diphosphate + Isopentenyl diphosphate <=> trans,trans-Farnesyl diphosphate. Geranyl diphosphate + Isopentenyl diphosphate <=> Diphosphate + trans,trans-Farnesyl diphosphate (R02003, EC 2.5.1.10). Catalysed by farnesyl diphosphate synthase: 113924270, FDPS; geranylgeranyl diphosphate synthase, type III: GGPS1.
3. trans,trans-Farnesyl diphosphate + Isopentenyl diphosphate <=> Geranylgeranyl diphosphate. trans,trans-Farnesyl diphosphate + Isopentenyl diphosphate <=> Diphosphate + Geranylgeranyl diphosphate (R02061, EC 2.5.1.29). Catalysed by geranylgeranyl diphosphate synthase, type III: GGPS1.

Reaction sequence 71
1. 1D-myo-Inositol 1,3,4-trisphosphate <=> 1D-myo-Inositol 1,3,4,6-tetrakisphosphate. ATP + 1D-myo-Inositol 1,3,4-trisphosphate <=> ADP + 1D-myo-Inositol 1,3,4,6-tetrakisphosphate (R03429, EC 2.7.1.159). Catalysed by inositol-1,3,4-trisphosphate 5/6-kinase / inositol-tetrakisphosphate 1-kinase: ITPK1 (113909512).
2. 1D-myo-Inositol 1,3,4,6-tetrakisphosphate <=> 1D-myo-Inositol 1,3,4,5,6-pentakisphosphate. ATP + 1D-myo-Inositol 1,3,4,6-tetrakisphosphate <=> ADP + 1D-myo-Inositol 1,3,4,5,6-pentakisphosphate (R03478, EC 2.7.1.140). Catalysed by inositol-polyphosphate multikinase: IPMK (113923524).
3. 1D-myo-Inositol 1,3,4,5,6-pentakisphosphate <=> Phytic acid. Phytic acid + ADP <=> 1D-myo-Inositol 1,3,4,5,6-pentakisphosphate + ATP (R05202, EC 2.7.1.158). Catalysed by inositol-pentakisphosphate 2-kinase: IPPK (113933970).

Reaction sequence 72
1. (Gal)2 (GlcA)1 (Xyl)1 (Ser)1 <=> (Gal)2 (GalNAc)1 (GlcA)1 (Xyl)1 (Ser)1. UDP-N-acetyl-D-galactosamine + G00157 <=> UDP + G00158 (R05929, EC 2.4.1.174). Catalysed by chondroitin sulfate N-acetylgalactosaminyltransferase 1/2: CSGALNACT2 (113919765), CSGALNACT1 (113924441).
2. (Gal)2 (GalNAc)1 (GlcA)1 (Xyl)1 (Ser)1 <=> (Gal)2 (GalNAc)1 (GlcA)2 (Xyl)1 (Ser)1. UDP-D-glucuronate + G00158 <=> UDP + G00159 (R05931, EC 2.4.1.226). Catalysed by chondroitin polymerizing factor: CHPF (113919329); chondroitin polymerizing factor 2: CHPF2 (113911219); chondroitin sulfate synthase: CHSY1 (113910165), CHSY3 (113929153).
3. (Gal)2 (GalNAc)1 (GlcA)2 (Xyl)1 (Ser)1 <=> (Gal)2 (GalNAc)2 (GlcA)2 (Xyl)1 (Ser)1. UDP-N-acetyl-D-galactosamine + G00159 <=> UDP + G00160 (R05932, EC 2.4.1.175). Catalysed by chondroitin polymerizing factor: CHPF; chondroitin sulfate synthase: CHSY1, CHSY3.

Reaction sequence 73
1. (Gal)2 (GlcA)1 (Xyl)1 (Ser)1 <=> (Gal)2 (GlcA)1 (GlcNAc)1 (Xyl)1 (Ser)1. UDP-N-acetyl-D-glucosamine + G00157 <=> UDP + G00162 (R05930, EC 2.4.1.223). Catalysed by alpha-1,4-N-acetylglucosaminyltransferase EXTL2: EXTL2 (113918676); alpha-1,4-N-acetylglucosaminyltransferase EXTL3: EXTL3 (113924330).
2. (Gal)2 (GlcA)1 (GlcNAc)1 (Xyl)1 (Ser)1 <=> (Gal)2 (GlcA)2 (GlcNAc)1 (Xyl)1 (Ser)1. UDP-D-glucuronate + G00162 <=> UDP + G00163 (R05935, EC 2.4.1.225). Catalysed by glucuronyl/N-acetylglucosaminyl transferase EXT1: EXT1 (113931105); glucuronyl/N-acetylglucosaminyl transferase EXT2: EXT2 (113914556).
3. (Gal)2 (GlcA)2 (GlcNAc)1 (Xyl)1 (Ser)1 <=> (Gal)2 (GlcA)2 (GlcNAc)2 (Xyl)1 (Ser)1. UDP-N-acetyl-D-glucosamine + G00163 <=> UDP + G00164 (R05936, EC 2.4.1.224). Catalysed by alpha-1,4-N-acetylglucosaminyltransferase EXTL1: EXTL1 (113913370); alpha-1,4-N-acetylglucosaminyltransferase EXTL3: EXTL3.

Reaction sequence 74
1. L-Arginine <=> Guanidinoacetate. L-Arginine + Glycine <=> L-Ornithine + Guanidinoacetate (R00565, EC 2.1.4.1). Catalysed by glycine amidinotransferase: GATM (113910141).
2. Guanidinoacetate <=> Creatine. S-Adenosyl-L-methionine + Guanidinoacetate <=> S-Adenosyl-L-homocysteine + Creatine (R01883, EC 2.1.1.2). Catalysed by guanidinoacetate N-methyltransferase: GAMT (113916152).
3. Creatine <=> Phosphocreatine. ATP + Creatine <=> ADP + Phosphocreatine (R01881, EC 2.7.3.2). Catalysed by creatine kinase: 113909560, CKB (113910302), CKMT2 (113928804); creatine kinase M-type: CKM (113935413).
4. Phosphocreatine <=> Creatinine. Phosphocreatine <=> Creatinine + Orthophosphate (R07420). Non-enzymatic.

Reaction sequence 75
1. Cholic acid <=> Choloyl-CoA. ATP + Cholic acid + CoA <=> AMP + Diphosphate + Choloyl-CoA (R02794, EC 6.2.1.7). Catalysed by solute carrier family 27 (fatty acid transporter), member 5: SLC27A5 (113936449).
2. Choloyl-CoA <=> Taurocholate. Choloyl-CoA + Taurine <=> CoA + Taurocholate (R03720, EC 2.3.1.65). Catalysed by bile acid-CoA:amino acid N-acyltransferase: 113934001.
3. From the product of step 1: Choloyl-CoA <=> Glycocholate. Choloyl-CoA + Glycine <=> CoA + Glycocholate (R03718, EC 2.3.1.65). Catalysed by bile acid-CoA:amino acid N-acyltransferase: 113934001.

Reaction sequence 76
1. L-Glutamate <=> L-Glutamyl 5-phosphate. ATP + L-Glutamate <=> ADP + L-Glutamyl 5-phosphate (R00239, EC 2.7.2.11). Catalysed by delta-1-pyrroline-5-carboxylate synthetase: ALDH18A1 (113923661).
2. L-Glutamyl 5-phosphate <=> L-Glutamate 5-semialdehyde. L-Glutamate 5-semialdehyde + Orthophosphate + NADP+ <=> L-Glutamyl 5-phosphate + NADPH + H+ (R03313, EC 1.2.1.41). Catalysed by delta-1-pyrroline-5-carboxylate synthetase: ALDH18A1.
3. L-Glutamate 5-semialdehyde <=> (S)-1-Pyrroline-5-carboxylate. L-Glutamate 5-semialdehyde <=> (S)-1-Pyrroline-5-carboxylate + H2O (R03314). Non-enzymatic.
4. (S)-1-Pyrroline-5-carboxylate <=> L-Proline. Reaction R01251 (PYCR3, PYCR2, PYCR1), as in step 3 of reaction sequence 66.

Reaction sequence 77
1. Triacylglycerol <=> 1,2-Diacyl-sn-glycerol. Triacylglycerol + H2O <=> 1,2-Diacyl-sn-glycerol + Fatty acid (R02250, EC 3.1.1.3). Catalysed by bile salt-stimulated lipase: CEL (113935020); patatin-like phospholipase domain-containing protein 3: PNPLA3 (113922026); pancreatic triacylglycerol lipase: PNLIP (113923362); pancreatic lipase-related protein 1: PNLIPRP1 (113921025); pancreatic lipase-related protein 2: 113923374; pancreatic lipase-related protein 3: PNLIPRP3 (113923738); gastric triacylglycerol lipase: LIPF (113923515); patatin-like phospholipase domain-containing protein 2: PNPLA2 (113915050); hepatic triacylglycerol lipase: LIPC (113909607); endothelial lipase: LIPG (113913372).
2. 1,2-Diacyl-sn-glycerol <=> 1-Acylglycerol. 1,2-Diacyl-sn-glycerol + H2O <=> 1-Acylglycerol + Fatty acid (R02687, EC 3.1.1.3). Catalysed by bile salt-stimulated lipase: CEL; patatin-like phospholipase domain-containing protein 3: PNPLA3; pancreatic triacylglycerol lipase: PNLIP; pancreatic lipase-related protein 1: PNLIPRP1; pancreatic lipase-related protein 2: 113923374; pancreatic lipase-related protein 3: PNLIPRP3; gastric triacylglycerol lipase: LIPF; patatin-like phospholipase domain-containing protein 2: PNPLA2; hepatic triacylglycerol lipase: LIPC; endothelial lipase: LIPG.

The pathway described above: Metabolic pathways - Zalophus californianus (California sea lion)
KEGG pathway zca01100
